One subsystem of EMBL GEMs Corynebacterium argentoratense DSM 44202, a genome-scale metabolic model of Corynebacterium argentoratense DSM 44202: 8 reactions and 8 genes.
The model file names no subsystems; reactions are grouped by the subsystem or pathway that their identifiers have in BiGG, VMH, KEGG or MetaCyc, so a group may be only a fragment of its pathway.

1. Oxoglutarate dehydrogenase (dihydrolipoamide S-succinyltransferase), EC 2.3.1.61
   CoA + S Succinyldihydrolipoamide -> Succinyl-CoA + Dihydrolipoamide  (cytosol)
   Genes: sucB [WP_020976657_1]

2. Fumarase, EC 4.2.1.2
   Fumarate + H2O <-> L-Malate  (cytosol)
   Genes: CARG_RS03410 [WP_020975999_1]

3. Malate dehydrogenase, EC 1.1.1.37
   L-Malate + NAD+ <-> H+ + NADH + Oxaloacetate  (cytosol)
   Genes: CARG_RS07380 [WP_021012024_1]

4. Citrate synthase, EC 2.3.3.3
   Acetyl-CoA + H2O + Oxaloacetate -> Citrate + CoA + H+  (cytosol)
   Genes: CARG_RS02300 [WP_020975776_1]

5. Aconitase, EC 4.2.1.3
   Citrate <-> Isocitrate  (cytosol)
   Genes: acnA [WP_020976284_1]

6. Isocitrate dehydrogenase (NADP), EC 1.1.1.42
   Isocitrate + NADP+ <-> 2-Oxoglutarate + CO2 + NADPH  (cytosol)
   Genes: CARG_RS07660 [WP_021012075_1]

7. 2 oxoglutarate decarboxylase, EC 4.1.1.71
   2-Oxoglutarate + H+ -> CO2 + Succinic semialdehyde  (cytosol)
   Genes: CARG_RS03690 [WP_020976057_1]

8. Citrate lyase, EC 4.1.3.6
   Citrate -> Acetate + Oxaloacetate  (cytosol)
   Genes: CARG_RS02710 [WP_020975859_1]

Subsystem: Citric Acid Cycle